One subsystem of Gut microbiome atlas model msp_1456c, a genome-scale metabolic model of Porphyromonas endodontalis (metagenomic species pangenome msp_1456c): 3 reactions.
The model file names no subsystems; reactions are grouped by the subsystem or pathway that their identifiers have in BiGG, VMH, KEGG or MetaCyc, so a group may be only a fragment of its pathway.

reaction | equation | compartment | EC | gene rule | PMID
rxn07679 | H2O + trans-2-Enoyl-OPC8-CoA => 3-Hydroxy-OPC8-CoA | cytosol | 4.2.1.17, 4.2.1.74 | - | -
rxn07683 | H2O + trans-2-Enoyl-OPC6-CoA => 3-Hydroxy-OPC6-CoA | cytosol | 4.2.1.17, 4.2.1.74 | - | -
rxn07687 | H2O + trans-2-Enoyl-OPC4-CoA => 3-Hydroxy-OPC4-CoA | cytosol | 4.2.1.17, 4.2.1.74 | - | -

Subsystem: alpha-Linolenic acid metabolism